superpathway of branched chain amino acid biosynthesis in Oryza sativa
Subsystem of Oryza_sativa_SEED_model (rtsantos3/RiceMM), a genome-scale metabolic model of Oryza sativa. It holds 4 reactions and 3 genes.
The model file names no subsystems; reactions are grouped by the subsystem or pathway that their identifiers have in BiGG, VMH, KEGG or MetaCyc, so a group may be only a fragment of its pathway.

1. acetohydroxy acid reductoisomerase d0 (rxn19027_d0), EC 1.1.1.86
   NADP + 2,3-dihydroxy-isovalerate <=> NADPH + H+ + (2S)-2-hydroxy-2-methyl-3-oxobutanoate  (stroma_0)
   Genes: LOC_Os05g49800.1 or LOC_Os01g46380.1

2. 2,3-dihydroxy-3-methylvalerate dehydrogenase (isomerizing) (rxn19029_d0), EC 1.1.1.86
   NADP + 2,3-Dihydroxy-3-methylvalerate <=> NADPH + H+ + 2-Aceto-2-hydroxybutanoate  (stroma_0)
   Genes: LOC_Os01g46380.1 or LOC_Os05g49800.1

3. alpha beta dihydroxyisovalerate dehydratase (rxn19544_c0), EC 4.2.1.9
   2,3-dihydroxy-isovalerate => H2O + 3-Methyl-2-oxobutanoate  (cytosol_0)
   Genes: LOC_Os08g44530.1

4. alpha beta dihydroxyisovalerate dehydratase d0 (rxn19544_d0), EC 4.2.1.9
   2,3-dihydroxy-isovalerate => H2O + 3-Methyl-2-oxobutanoate  (stroma_0)
   Genes: LOC_Os08g44530.1